One subsystem of Path2Models BMID000000142282, a genome-scale metabolic model of Streptococcus thermophilus (strain ND03): 4 reactions and 2 genes.
The model assigns no subsystems; reactions are grouped by the KEGG pathway of their KEGG reaction, so a group may be only a fragment of its pathway. Arrows are two-way because the pipeline did not curate directions.

- glycerone phosphate <=> D-glyceraldehyde 3-phosphate in the intracellular. D-glyceraldehyde-3-phosphate aldose-ketose-isomerase (EC 5.3.1.1), encoded by STND_0485.
- H2O + 1D-myo-inositol 3-phosphate(2-) <=> myo-inositol + phosphate in the intracellular. 1D-myo-Inositol 3-phosphate phosphohydrolase (EC 3.1.3.25), encoded by STND_0956.
- H2O + 1D-myo-inositol 4-phosphate(2-) <=> myo-inositol + phosphate in the intracellular. 1D-myo-Inositol 4-phosphate phosphohydrolase (EC 3.1.3.25), encoded by STND_0956.
- H2O + 1D-myo-inositol 1-phosphate(2-) <=> myo-inositol + phosphate in the intracellular. 1D-myo-Inositol 1-phosphate phosphohydrolase (EC 3.1.3.25), encoded by STND_0956.

Subsystem: Inositol phosphate metabolism